The Consensus Genome-Scale Metabolic Model of Yeast (SysBioChalmers/MESBcourse): Glycine, serine and threonine metabolism
Organism: an organism or community that the file does not name
47 reactions and 36 genes.

1. 4-hydroxy-L-threonine synthase (r_0069), EC 4.2.3.1
   4-(phosphonooxy)-L-threonine + H2O → 4-hydroxy-L-threonine + phosphate  (cytoplasm)
   Genes: COBRAProtein119 [THR4]
   Evidence: PMID 8082795
   KEGG R05086

2. alanine glyoxylate aminotransferase (r_0156), EC 2.6.1.44
   glyoxylate + L-alanine → L-glycine + pyruvate  (cytoplasm)
   Genes: COBRAProtein292 [AGX1]
   KEGG R00369

3. glycine hydroxymethyltransferase (r_0502), EC 2.1.2.1
   L-serine + THF ⇌ 5,10-methylenetetrahydrofolate + H2O + L-glycine  (cytoplasm)
   Genes: COBRAProtein592 [SHM2]
   Evidence: PMID 8852837
   KEGG R00945

4. aspartate kinase (r_0215), EC 2.7.2.4
   ATP + L-aspartate → 4-phospho-L-aspartate + ADP  (cytoplasm)
   Genes: COBRAProtein263 [HOM3]
   Evidence: PMID 9315655
   KEGG R00480

5. aspartate-semialdehyde dehydrogenase (r_0219), EC 1.2.1.11
   4-phospho-L-aspartate + H+ + NADPH → L-aspartate 4-semialdehyde + NADP(+) + phosphate  (cytoplasm)
   Genes: COBRAProtein177 [HOM2]
   Evidence: PMID 2570346
   KEGG R02291

6. homoserine dehydrogenase (NADH) (r_0546), EC 1.1.1.3
   H+ + L-aspartate 4-semialdehyde + NADH → L-homoserine + NAD  (cytoplasm)
   Genes: COBRAProtein511 [HOM6]
   Evidence: PMID 8500624, 11341914
   KEGG R01775

7. homoserine kinase (r_0548), EC 2.7.1.39
   ATP + L-homoserine → ADP + H+ + O-phospho-L-homoserine  (cytoplasm)
   Genes: COBRAProtein399 [THR1]
   Evidence: PMID 8973190
   KEGG R01771

8. threonine synthase (r_1041), EC 4.2.3.1
   H2O + O-phospho-L-homoserine → L-threonine + phosphate  (cytoplasm)
   Genes: COBRAProtein119 [THR4]
   Evidence: PMID 8082795
   KEGG R01466

9. L-threonine deaminase (r_0692), EC 4.3.1.17, 4.3.1.19
   L-threonine → 2-oxobutanoate + ammonium  (cytoplasm)
   Genes: COBRAProtein107 [CHA1]
   Evidence: PMID 1628804

10. threonine aldolase (r_1040), EC 4.1.2.48
   L-threonine → acetaldehyde + L-glycine  (cytoplasm)
   Genes: COBRAProtein246 [GLY1]
   Evidence: PMID 9151955
   KEGG R00751

11. homoserine dehydrogenase (NADP) (r_0547), EC 1.1.1.3
   H+ + L-aspartate 4-semialdehyde + NADPH → L-homoserine + NADP(+)  (cytoplasm)
   Genes: COBRAProtein511 [HOM6]
   Evidence: PMID 8500624
   KEGG R01775

12. L-allo-threonine dehydrogenase (r_0676), EC 1.1.1.381
   L-allothreonine + NADP(+) ⇌ H+ + L-2-amino-3-oxobutanoate + NADPH  (cytoplasm)
   Genes: COBRAProtein696 [YMR226C]
   Evidence: PMID 12535615

13. L-serine dehydrogenase (r_0690), EC 1.1.1.381
   L-serine + NADP(+) → H+ + L-alpha-formylglycine + NADPH  (cytoplasm)
   Genes: COBRAProtein696 [YMR226C]
   Evidence: PMID 12535615
   KEGG R06126

14. diphosphoglyceromutase (r_0356), EC 5.4.2.11
   1,3-bisphospho-D-glycerate ⇌ 2,3-bisphospho-D-glyceric acid + H+  (cytoplasm)
   Genes: COBRAProtein544 [GPM1]
   Evidence: PMID 6313356
   KEGG R01662

15. glycine hydroxymethyltransferase (r_0503), EC 2.1.2.1
   L-serine + THF ⇌ 5,10-methylenetetrahydrofolate + H2O + L-glycine  (mitochondrion)
   Genes: COBRAProtein89 [SHM1]
   Evidence: PMID 22672422, 8852837
   KEGG R00945

16. 5-aminolevulinate synthase (r_0081), EC 2.3.1.37
   H+ + L-glycine + succinyl-CoA → 5-aminolevulinate + carbon dioxide + coenzyme A  (mitochondrion)
   Genes: COBRAProtein185 [HEM1]
   KEGG R00830

17. glycine cleavage system (r_0501), EC 1.4.4.2, 1.8.1.4, 2.1.2.10
   L-glycine + NAD + THF → 5,10-methylenetetrahydrofolate + ammonium + carbon dioxide + NADH  (mitochondrion)
   Genes: COBRAProtein12 [GCV3] and COBRAProtein160 [GCV1] and COBRAProtein290 [LPD1] and COBRAProtein689 [GCV2]

18. glycine-cleavage complex (lipoamide) (r_0504), EC 1.4.4.2, 1.8.1.4, 2.1.2.10
   H+ + L-glycine + lipoamide → carbon dioxide + S(8)-aminomethyldihydrolipoamide  (mitochondrion)
   Genes: COBRAProtein12 [GCV3] and COBRAProtein160 [GCV1] and COBRAProtein290 [LPD1] and COBRAProtein689 [GCV2]

19. glycine-cleavage system (lipoamide) (r_0509), EC 1.4.4.2, 1.8.1.4, 2.1.2.10
   S(8)-aminomethyldihydrolipoamide + THF → 5,10-methylenetetrahydrofolate + ammonium + dihydrolipoamide  (mitochondrion)
   Genes: COBRAProtein12 [GCV3] and COBRAProtein160 [GCV1] and COBRAProtein290 [LPD1] and COBRAProtein689 [GCV2]

20. glycine-cleavage complex (lipoamide) (r_0505), EC 1.2.4.2, 1.4.4.2, 1.8.1.4, 2.1.2.10, 2.3.1.61
   dihydrolipoamide + NAD → H+ + lipoamide + NADH  (mitochondrion)
   Genes: (COBRAProtein12 [GCV3] and COBRAProtein160 [GCV1] and COBRAProtein290 [LPD1] and COBRAProtein689 [GCV2]) or (COBRAProtein176 [KGD2] and COBRAProtein290 [LPD1] and COBRAProtein446 [KGD1])
   KEGG R01698

21. oxoglutarate dehydrogenase (lipoamide) (r_0832), EC 1.2.4.2, 1.8.1.4, 2.3.1.61
   2-oxoglutarate + H+ + lipoamide → carbon dioxide + S(8)-succinyldihydrolipoamide  (mitochondrion)
   Genes: COBRAProtein176 [KGD2] and COBRAProtein290 [LPD1] and COBRAProtein446 [KGD1]
   Evidence: PMID 10224250

22. oxoglutarate dehydrogenase (dihydrolipoamide S-succinyltransferase) (r_0831), EC 1.2.4.2, 1.8.1.4, 2.3.1.61
   coenzyme A + S(8)-succinyldihydrolipoamide → dihydrolipoamide + succinyl-CoA  (mitochondrion)
   Genes: COBRAProtein176 [KGD2] and COBRAProtein290 [LPD1] and COBRAProtein446 [KGD1]
   Evidence: PMID 2178788

23. glycine-cleavage complex (lipoylprotein) (r_0506), EC 1.4.4.2, 1.8.1.4, 2.1.2.10
   H+ + L-glycine + lipoylprotein → carbon dioxide + S(8)-aminomethyldihydrolipoylprotein  (mitochondrion)
   Genes: COBRAProtein12 [GCV3] and COBRAProtein160 [GCV1] and COBRAProtein290 [LPD1] and COBRAProtein689 [GCV2]
   KEGG R03425

24. glycine-cleavage complex (lipoylprotein) (r_0507), EC 1.4.4.2, 1.8.1.4, 2.1.2.10
   S(8)-aminomethyldihydrolipoylprotein + THF → 5,10-methylenetetrahydrofolate + ammonium + dihydrolipoylprotein  (mitochondrion)
   Genes: COBRAProtein12 [GCV3] and COBRAProtein160 [GCV1] and COBRAProtein290 [LPD1] and COBRAProtein689 [GCV2]

25. glycine-cleavage complex (lipoylprotein) (r_0508), EC 1.4.4.2, 1.8.1.4, 2.1.2.10
   dihydrolipoylprotein + NAD → H+ + lipoylprotein + NADH  (mitochondrion)
   Genes: COBRAProtein12 [GCV3] and COBRAProtein160 [GCV1] and COBRAProtein290 [LPD1] and COBRAProtein689 [GCV2]
   KEGG R03815

26. L-allo-threonine aldolase (r_0675), EC 4.1.2.48
   L-allothreonine → acetaldehyde + L-glycine  (cytoplasm)
   Genes: COBRAProtein246 [GLY1]
   Evidence: PMID 9151955
   KEGG R06171

27. L-threonine deaminase (r_0693), EC 4.3.1.19
   L-threonine → 2-oxobutanoate + ammonium  (mitochondrion)
   Genes: COBRAProtein276 [ILV1]
   Evidence: PMID 3289762

28. phosphoglycerate dehydrogenase (r_0891), EC 1.1.1.399, 1.1.1.95
   3-phosphonato-D-glycerate(3-) + NAD → 3-phospho-hydroxypyruvate + H+ + NADH  (cytoplasm)
   Genes: COBRAProtein275 [SER3] or COBRAProtein437 [SER33]
   Evidence: PMID 12525494
   KEGG R01513

29. phosphoserine transaminase (r_0918), EC 2.6.1.52
   3-phospho-hydroxypyruvate + L-glutamate → 2-oxoglutarate + 3-phospho-serine  (cytoplasm)
   Genes: COBRAProtein814 [SER1]
   Evidence: PMID 8017107
   KEGG R04173

30. phosphoserine phosphatase (L-serine) (r_0917), EC 3.1.3.3
   3-phospho-serine + H2O → L-serine + phosphate  (cytoplasm)
   Genes: COBRAProtein368 [SER2]
   Evidence: PMID 1326413
   KEGG R00582

31. cystathionine beta-synthase (r_0309), EC 4.2.1.22
   L-homocysteine + L-serine → H2O + L-cystathionine  (cytoplasm)
   Genes: COBRAProtein353 [CYS4]
   Evidence: PMID 10766767
   KEGG R01290

32. cystathionine g-lyase (r_0310), EC 4.4.1.1
   H2O + L-cystathionine → 2-oxobutanoate + ammonium + L-cysteine  (cytoplasm)
   Genes: COBRAProtein8 [CYS3]
   Evidence: PMID 1577698

33. O-succinylhomoserine lyase (L-cysteine) (r_0815), EC 4.4.1.1
   L-cysteine + O-succinyl-L-homoserine ⇌ H+ + L-cystathionine + succinate  (cytoplasm)
   Genes: COBRAProtein932 [YLL058W] or COBRAProtein933 [YML082W] or COBRAProtein8 [CYS3]
   Evidence: PMID 8511969
   KEGG R03260

34. L-serine deaminase (r_0689), EC 4.3.1.17, 4.3.1.19
   L-serine → ammonium + pyruvate  (cytoplasm)
   Genes: COBRAProtein107 [CHA1]
   Evidence: PMID 2194168

35. tryptophan synthase (indoleglycerol phosphate) (r_1055), EC 4.2.1.20
   1-C-(indol-3-yl)glycerol 3-phosphate + L-serine → glyceraldehyde 3-phosphate + H2O + L-tryptophan  (cytoplasm)
   Genes: COBRAProtein307 [TRP5]
   Evidence: PMID 6342605

36. phosphoglycerate mutase (r_0893), EC 5.4.2.11
   3-phosphonato-D-glycerate(3-) ⇌ 2-phospho-D-glyceric acid  (cytoplasm)
   Genes: COBRAProtein971 [YOR283W] or COBRAProtein544 [GPM1]
   Evidence: PMID 3033435
   KEGG R01518

37. pyruvate dehydrogenase (r_0961), EC 1.2.4.1, 1.8.1.4, 2.3.1.12
   coenzyme A + NAD + pyruvate → acetyl-CoA + carbon dioxide + NADH  (mitochondrion)
   Genes: COBRAProtein83 [PDB1] and COBRAProtein285 [PDA1] and COBRAProtein290 [LPD1] and COBRAProtein364 [PDX1] and COBRAProtein722 [LAT1]
   Evidence: PMID 8433986
   KEGG R00209

38. tetrahydrofolate aminomethyltransferase (r_1030), EC 1.4.4.2, 1.8.1.4, 2.1.2.10
   5,10-methenyl-THF + H2O → 5-formyltetrahydrofolic acid + H+  (mitochondrion)
   Genes: COBRAProtein12 [GCV3] and COBRAProtein160 [GCV1] and COBRAProtein290 [LPD1] and COBRAProtein689 [GCV2]

39. sedoheptulose bisphosphatase (r_2126), EC 3.1.3.37
   sedoheptulose 1,7-bisphosphate → phosphate + sedoheptulose 7-phosphate  (cytoplasm)
   Genes: COBRAProtein560 [SHB17]
   Evidence: PMID 21663798, 22672422
   KEGG R01845

40. PS synthase (1-16:0, 2-16:1), ER membrane (r_2446), EC 2.7.8.8
   CDP-diacylglycerol (1-16:0, 2-16:1) + L-serine → H+ + CMP + phosphatidyl-L-serine (1-16:0, 2-16:1)  (endoplasmic reticulum membrane)
   Genes: COBRAProtein260 [CHO1]
   Evidence: PMID 22345606

41. PS synthase (1-16:1, 2-16:1), ER membrane (r_2447), EC 2.7.8.8
   CDP-diacylglycerol (1-16:1, 2-16:1) + L-serine → H+ + CMP + phosphatidyl-L-serine (1-16:1, 2-16:1)  (endoplasmic reticulum membrane)
   Genes: COBRAProtein260 [CHO1]
   Evidence: PMID 22345606

42. PS synthase (1-18:0, 2-16:1), ER membrane (r_2448), EC 2.7.8.8
   CDP-diacylglycerol (1-18:0, 2-16:1) + L-serine → H+ + CMP + phosphatidyl-L-serine (1-18:0, 2-16:1)  (endoplasmic reticulum membrane)
   Genes: COBRAProtein260 [CHO1]
   Evidence: PMID 22345606

43. PS synthase (1-18:1, 2-16:1), ER membrane (r_2449), EC 2.7.8.8
   CDP-diacylglycerol (1-18:1, 2-16:1) + L-serine → H+ + CMP + phosphatidyl-L-serine (1-18:1, 2-16:1)  (endoplasmic reticulum membrane)
   Genes: COBRAProtein260 [CHO1]
   Evidence: PMID 22345606

44. PS synthase (1-16:0, 2-18:1), ER membrane (r_2450), EC 2.7.8.8
   CDP-diacylglycerol (1-16:0, 2-18:1) + L-serine → H+ + CMP + phosphatidyl-L-serine (1-16:0, 2-18:1)  (endoplasmic reticulum membrane)
   Genes: COBRAProtein260 [CHO1]
   Evidence: PMID 22345606

45. PS synthase (1-16:1, 2-18:1), ER membrane (r_2451), EC 2.7.8.8
   CDP-diacylglycerol (1-16:1, 2-18:1) + L-serine → H+ + CMP + phosphatidyl-L-serine (1-16:1, 2-18:1)  (endoplasmic reticulum membrane)
   Genes: COBRAProtein260 [CHO1]
   Evidence: PMID 22345606

46. PS synthase (1-18:0, 2-18:1), ER membrane (r_2452), EC 2.7.8.8
   CDP-diacylglycerol (1-18:0, 2-18:1) + L-serine → H+ + CMP + phosphatidyl-L-serine (1-18:0, 2-18:1)  (endoplasmic reticulum membrane)
   Genes: COBRAProtein260 [CHO1]
   Evidence: PMID 22345606

47. PS synthase (1-18:1, 2-18:1), ER membrane (r_2453), EC 2.7.8.8
   CDP-diacylglycerol (1-18:1, 2-18:1) + L-serine → H+ + CMP + phosphatidyl-L-serine (1-18:1, 2-18:1)  (endoplasmic reticulum membrane)
   Genes: COBRAProtein260 [CHO1]
   Evidence: PMID 22345606

Genes: COBRAProtein119, COBRAProtein185, COBRAProtein292, COBRAProtein263, COBRAProtein177, COBRAProtein353, COBRAProtein8, COBRAProtein544, COBRAProtein12, COBRAProtein160, COBRAProtein290, COBRAProtein689, COBRAProtein592, COBRAProtein89, COBRAProtein176, COBRAProtein446, COBRAProtein511, COBRAProtein399, COBRAProtein246, COBRAProtein696, COBRAProtein107, COBRAProtein276, COBRAProtein932, COBRAProtein933, COBRAProtein275, COBRAProtein437, COBRAProtein971, COBRAProtein368, COBRAProtein814, COBRAProtein83, COBRAProtein285, COBRAProtein364, COBRAProtein722, COBRAProtein307, COBRAProtein560, COBRAProtein260